One subsystem of panMegasphaera_elsdenii (korem-lab/pymgpipe), a genome-scale metabolic model of Megasphaera elsdenii: 15 reactions and 9 genes.

reaction | equation | compartment | EC | gene rule | PMID
1-deoxy-D-xylulose 5-phosphate synthase | Glyceraldehyde 3-phosphate + H+ + Pyruvate → CO2 + 1-deoxy-D-xylulose 5-phosphate | cytosol | 2.2.1.7 | - | -
1-deoxy-D-xylulose reductoisomerase, reversible | 1-deoxy-D-xylulose 5-phosphate + H+ + NADPH ⇌ 2-C-methyl-D-erythritol 4-phosphate + NADP+ | cytosol | - | g.28311.CDS.2010 | -
2-C-methyl-D-erythritol 4-phosphate cytidylyltransferase | 2-C-methyl-D-erythritol 4-phosphate + CTP + H+ → 4-(cytidine 5-diphospho)-2-C-methyl-D-erythritol + Diphosphate | cytosol | 2.7.7.60 | g.28311.CDS.1496 | -
4-(cytidine 5-diphospho)-2-C-methyl-D-erythritol kinase | 4-(cytidine 5-diphospho)-2-C-methyl-D-erythritol + ATP → 2-phospho-4-(cytidine 5-diphospho)-2-C-methyl-D-erythritol + ADP + H+ | cytosol | 2.7.1.148 | g.28311.CDS.781 | -
2-C-methyl-D-erythritol 2,4-cyclodiphosphate synthase | 2-phospho-4-(cytidine 5-diphospho)-2-C-methyl-D-erythritol → 2-C-methyl-D-erythritol 2,4-cyclodiphosphate + CMP | cytosol | 4.6.1.12 | g.28311.CDS.1496 | -
2C-methyl-D-erythritol 2,4 cyclodiphosphate dehydratase | 2-C-methyl-D-erythritol 2,4-cyclodiphosphate + NADH → 1-hydroxy-2-methyl-2-(E)-butenyl 4-diphosphate + H2O + NAD+ | cytosol | - | g.28311.CDS.1975 | -
1-hydroxy-2-methyl-2-(E)-butenyl 4-diphosphate reductase (dmpp) | 1-hydroxy-2-methyl-2-(E)-butenyl 4-diphosphate + H+ + NADH → Dimethylallyl diphosphate + H2O + NAD+ | cytosol | 1.17.1.2 | g.28311.CDS.917 | -
4-hydroxy-3-methylbut-2-enyl diphosphate reductase (NADP), reversible | 1-hydroxy-2-methyl-2-(E)-butenyl 4-diphosphate + H+ + NADPH ⇌ Dimethylallyl diphosphate + H2O + NADP+ | cytosol | - | g.28311.CDS.917 | -
1-hydroxy-2-methyl-2-(E)-butenyl 4-diphosphate reductase (ipdp) | 1-hydroxy-2-methyl-2-(E)-butenyl 4-diphosphate + H+ + NADH → H2O + Isopentenyl diphosphate + NAD+ | cytosol | 1.17.1.2 | g.28311.CDS.917 | -
geranylgeranyltranstransferase | 2-trans,6-trans,10-trans-geranylgeranyl diphosphate(3-) + Isopentenyl diphosphate → all-trans-Pentaprenyl diphosphate + Diphosphate | cytosol | 2.5.1.81 | g.28311.CDS.1883 or g.28311.CDS.1022 or g.28311.CDS.1278 | -
trans-pentaprenyltranstransferase | Isopentenyl diphosphate + all-trans-Pentaprenyl diphosphate → all-trans-Hexaprenyl diphosphate + Diphosphate | cytosol | 2.5.1.- | g.28311.CDS.1883 or g.28311.CDS.1022 or g.28311.CDS.1278 | -
trans-hexaprenyltranstransferase | all-trans-Hexaprenyl diphosphate + Isopentenyl diphosphate → all-trans-Heptaprenyl diphosphate + Diphosphate | cytosol | 2.5.1.- | (g.28311.CDS.1278 and g.28311.CDS.1883) or g.28311.CDS.1022 | -
all-trans-Heptaprenyltransferase | all-trans-Heptaprenyl diphosphate + Isopentenyl diphosphate → all-trans-Octaprenyl diphosphate + Diphosphate | cytosol | - | g.28311.CDS.1022 | -
di-trans,poly-cis-Decaprenyl-diphosphate:isopentenyl-diphosphate | 7 Isopentenyl diphosphate + trans,trans,cis-Geranylgeranyl diphosphate → 7 Diphosphate + Undecaprenyl diphosphate | cytosol | - | g.28311.CDS.1945 | -
isopentenyl-diphosphateNAD(P)+ oxidoreductase | 1-hydroxy-2-methyl-2-(E)-butenyl 4-diphosphate + H+ + NADPH → H2O + Isopentenyl diphosphate + NADP+ | cytosol | - | g.28311.CDS.917 | -

Subsystem: Terpenoid backbone biosynthesis